iMF217_v2 (mfondi/CDKL5_recombinant_production): Aminoacyl-tRNA biosynthesis
Organism: an organism or community that the file does not name
20 reactions and 20 genes.
The model file names no subsystems; reactions are grouped by the subsystem or pathway that their identifiers have in BiGG, VMH, KEGG or MetaCyc, so a group may be only a fragment of its pathway.

1. Alanyl-tRNA synthetase (rxn06300), EC 6.1.1.7
   ATP + L-Alanine + H+ + tRNA(Ala) -> PPi + AMP + L-Alanyl-tRNA  (cytosol)
   Genes: PSHA_RS02600

2. L-Arginine:tRNA(Arg) ligase (AMP-forming) (rxn06432), EC 6.1.1.19
   ATP + L-Arginine + H+ + tRNA(Arg) -> PPi + AMP + L-Arginyl-tRNA  (cytosol)
   Genes: PSHA_RS03210

3. Asparagynil-tRNA synthetase (rxn06434), EC 6.1.1.22
   ATP + H+ + L-Asparagine + tRNA(Asn) -> PPi + AMP + Asn-tRNA(Asn)  (cytosol)
   Genes: PSHA_RS07925

4. L-Aspartate:tRNAAsp ligase (AMP-forming) (rxn06433), EC 6.1.1.23
   ATP + L-Aspartate + tRNA(Asp) -> PPi + AMP + Asp-tRNA(Asn)  (cytosol)
   Genes: PSHA_RS07925
   Note: KEGG_RID:R03647
PROTEIN_CLASS:6.1.1.23

5. L-Aspartate:tRNA(Asp) ligase (AMP-forming) (rxn06936), EC 6.1.1.12, 6.1.1.23
   ATP + L-Aspartate + H+ + tRNA(Asp) -> PPi + AMP + L-Aspartyl-tRNA(Asp)  (cytosol)
   Genes: PSHA_RS10225

6. L-Cysteine:tRNA(Cys) ligase (AMP-forming) (rxn06435), EC 6.1.1.16
   ATP + H+ + L-Cysteine + tRNA(Cys) -> PPi + AMP + L-Cysteinyl-tRNA(Cys)  (cytosol)
   Genes: PSHA_RS10225

7. L-Glutamine:tRNA(Gln) ligase (AMP-forming) (rxn06437), EC 6.1.1.18
   ATP + L-Glutamine + H+ + tRNA(Gln) -> PPi + AMP + Gln-tRNA(Gln)  (cytosol)
   Genes: PSHA_RS08050

8. Glycine:tRNA(Gly) ligase (AMP-forming) (rxn06438), EC 6.1.1.14
   ATP + Glycine + H+ + tRNA(Gly) -> PPi + AMP + Glycyl-tRNA(Gly)  (cytosol)
   Genes: PSHA_RS00025 and PSHA_RS00030

9. Alanyl-tRNA synthetase (rxn06439), EC 6.1.1.21
   ATP + H+ + L-Histidine + tRNA(His) -> PPi + AMP + L-Histidyl-tRNA(His)  (cytosol)
   Genes: PSHA_RS15525

10. L-Isoleucine:tRNA(Ile) ligase (AMP-forming) (rxn06440), EC 6.1.1.5
   ATP + H+ + L-Isoleucine + tRNA(Ile) -> PPi + AMP + L-Isoleucyl-tRNA(Ile)  (cytosol)
   Genes: PSHA_RS04480

11. L-Leucine:tRNA(Leu) ligase (AMP-forming) (rxn06441), EC 6.1.1.4
   ATP + H+ + L-Leucine + tRNA(Leu) -> PPi + AMP + L-Leucyl-tRNA  (cytosol)
   Genes: PSHA_RS05040

12. L-Lysine:cpd11917 ligase (AMP-forming) (rxn06442), EC 6.1.1.6
   ATP + L-Lysine + tRNA(Lys) -> PPi + AMP + L-Lysyl-tRNA  (cytosol)
   Genes: PSHA_RS02510

13. L-Methionine:cpd11918 ligase (AMP-forming) (rxn06443), EC 6.1.1.10
   ATP + L-Methionine + H+ + tRNA(Met) -> PPi + AMP + L-Methionyl-tRNA  (cytosol)
   Genes: PSHA_RS06485

14. L-Phenylalanine:tRNA(Ala) ligase (AMP-forming) (rxn06444), EC 6.1.1.20
   ATP + L-Phenylalanine + H+ + tRNA(Phe) -> PPi + AMP + L-Phenylalanyl-tRNA(Phe)  (cytosol)
   Genes: PSHA_RS09380 and PSHA_RS09375

15. L-Proline:tRNA(Pro) ligase (AMP-forming) (rxn06445), EC 6.1.1.15
   ATP + H+ + L-Proline + tRNA(Pro) -> PPi + AMP + L-Prolyl-tRNA(Pro)  (cytosol)
   Genes: PSHA_RS07960

16. L-Serine:tRNA(Ser) ligase (AMP-forming) (rxn06446), EC 6.1.1.11
   ATP + L-Serine + tRNA(Ser) -> PPi + AMP + L-Seryl-tRNA(Ser)  (cytosol)
   Genes: PSHA_RS08395

17. L-Threonine:tRNA(Thr) ligase (AMP-forming) (rxn06447), EC 6.1.1.3
   ATP + L-Threonine + tRNA(Thr) -> PPi + AMP + L-Threonyl-tRNA(Thr)  (cytosol)
   Genes: PSHA_RS06865

18. L-Tryptophan -tRNA(Trp) ligase (AMP-forming) (rxn06448), EC 6.1.1.2
   ATP + L-Tryptophan + H+ + tRNA(Trp) -> PPi + AMP + L-Tryptophanyl-tRNA(Trp)  (cytosol)
   Genes: PSHA_RS13320

19. L-Tyrosine:tRNA(Tyr) ligase (AMP-forming) (rxn06280), EC 6.1.1.1
   ATP + H+ + L-Tyrosine + tRNA(Tyr) -> PPi + AMP + L-Tyrosyl-tRNA(Tyr)  (cytosol)
   Genes: PSHA_RS11885

20. L-Valine:tRNAVal ligase (AMP-forming) (rxn06449), EC 6.1.1.9
   ATP + H+ + L-Valine + tRNA(Val) -> PPi + AMP + L-Valyl-tRNA(Val)  (cytosol)
   Genes: PSHA_RS11950

Genes: PSHA_RS02600, PSHA_RS03210, PSHA_RS07925, PSHA_RS10225, PSHA_RS08050, PSHA_RS00025, PSHA_RS00030, PSHA_RS15525, PSHA_RS04480, PSHA_RS05040, PSHA_RS02510, PSHA_RS06485, PSHA_RS09380, PSHA_RS09375, PSHA_RS07960, PSHA_RS08395, PSHA_RS06865, PSHA_RS13320, PSHA_RS11885, PSHA_RS11950